Alternate Carbon Metabolism in Streptomyces coelicolor A3(2)
Subsystem of Sco4, a genome-scale metabolic model of Streptomyces coelicolor A3(2). It holds 179 reactions and 195 genes.

1. 5-dehydro-D-gluconate reductase (5DGLCNR), EC 1.1.1.69
   NADPH + H+ + 5-Dehydro-D-gluconate <-> NADP+ + D-Gluconate  (cytoplasm)
   Genes: SCO1681

2. gluconokinase (GNK), EC 2.7.1.12
   ATP + D-Gluconate -> H+ + ADP + 6-Phospho-D-gluconate  (cytoplasm)
   Genes: SCO1679

3. 6-phospho-beta-glucosidase (6PHBG), EC 3.2.1.86
   H2O + Salicin 6-phosphate -> 2-(Hydroxymethyl)phenol + D-Glucose 6-phosphate  (cytoplasm)
   Genes: SCO2661 or SCO6670

4. phosphoglucomutase (PGMT), EC 5.4.2.2
   D-Glucose 1-phosphate <-> D-Glucose 6-phosphate  (cytoplasm)
   Genes: SCO7443

5. alpha,alpha-trehalose-phosphate synthase (UDP-forming) (TRE6PS), EC 2.4.1.15
   D-Glucose 6-phosphate + UDPglucose -> H+ + alpha,alpha'-Trehalose 6-phosphate + UDP  (cytoplasm)
   Genes: SCO4290

6. trehalose-phosphatase (TRE6PP), EC 3.1.3.12
   H2O + alpha,alpha'-Trehalose 6-phosphate -> Phosphate + Trehalose  (cytoplasm)
   Genes: SCO4288

7. maltose trehalose isomerase (MTI), EC 5.4.99.6
   Trehalose <-> Maltose  (cytoplasm)
   Genes: SCO5442 or SCO7334

8. Amylomaltase (maltotriose) (AMALT1), EC 2.4.1.25
   Maltose + Maltotriose -> D-Glucose + Maltotetraose  (cytoplasm)
   Genes: SCO2649

9. D-glucose O-acetyltransferase (GLCATr), EC 2.3.1.79
   Acetyl-CoA + D-Glucose <-> CoA + 6-Acetyl-D-glucose  (cytoplasm)
   Genes: SCO7519

10. xylose isomerase (XYLI2), EC 5.3.1.5
   D-Glucose <-> D-Fructose  (cytoplasm)
   Genes: SCO1169

11. hexokinase (D-fructose:ATP) (HEX7), EC 2.7.1.4
   ATP + D-Fructose -> H+ + ADP + D-Fructose 6-phosphate  (cytoplasm)
   Genes: SCO1957

12. mannose-6-phosphate isomerase (MAN6PI), EC 5.3.1.8
   D-Mannose 6-phosphate <-> D-Fructose 6-phosphate  (cytoplasm)
   Genes: SCO3025

13. D-fructose-6-phosphate D-erythrose-4-phosphate-lyase (adding phosphate acetyl-phosphate-forming);fructose-6-phosphate phosphoketolase;D-fructose 6-phosphate phosphoketolase (FRUCTOSE-6-PHOSPHATE-PHOSPHOKETOLASE-RXN), EC 4.1.2.22
   D-Fructose 6-phosphate + Phosphate -> H2O + D-Erythrose 4-phosphate + Acetyl phosphate  (cytoplasm)
   Genes: SCO0617

14. trehalose phosphorylase (ALPHAALPHA-TREHALOSE-PHOSPHORYLASE-RXN), EC 2.4.1.64
   Phosphate + Trehalose <-> D-Glucose + beta-D-glucopyranose 1-phosphate  (cytoplasm)
   Genes: SCO0616 or SCO0721

15. trehalose-6-phosphate phosphorylase (2.4.1.216-RXN), EC 2.4.1.216
   Phosphate + alpha,alpha'-Trehalose 6-phosphate <-> beta-D-glucopyranose 1-phosphate + beta-D-glucose 6-phosphate  (cytoplasm)
   Genes: SCO0616

16. Amylomaltase (maltotetraose) (AMALT2), EC 2.4.1.25
   Maltose + Maltotetraose -> D-Glucose + Maltopentaose  (cytoplasm)
   Genes: SCO2649

17. Amylomaltase (maltopentaose) (AMALT3), EC 2.4.1.25
   Maltose + Maltopentaose -> D-Glucose + Maltohexaose  (cytoplasm)
   Genes: SCO2649

18. Amylomaltase (maltohexaose) (AMALT4), EC 2.4.1.25
   Maltose + Maltohexaose -> D-Glucose + Maltoheptaose  (cytoplasm)
   Genes: SCO2649

19. Maltodextrin glucosidase (maltoheptaose) (MLTG5), EC 3.2.1.20
   H2O + Maltoheptaose -> D-Glucose + Maltohexaose  (cytoplasm)
   Genes: SCO1394 or SCO2228 or SCO3780 or SCO7010

20. Maltodextrin glucosidase (maltohexaose) (MLTG4), EC 3.2.1.20
   H2O + Maltohexaose -> D-Glucose + Maltopentaose  (cytoplasm)
   Genes: SCO1394 or SCO2228 or SCO3780 or SCO7010

21. Maltodextrin glucosidase (maltopentaose) (MLTG3), EC 3.2.1.20, 3.2.1.74
   H2O + Maltopentaose -> D-Glucose + Maltotetraose  (cytoplasm)
   Genes: SCO1394 or SCO2228 or SCO3780 or SCO7010

22. Maltodextrin glucosidase (maltotetraose) (MLTG2)
   H2O + Maltotetraose -> Maltotriose + D-Glucose  (cytoplasm)
   Genes: SCO1394 or SCO2228 or SCO3780 or SCO7010

23. Maltodextrin glucosidase (maltotriose) (MLTG1), EC 3.2.1.20
   H2O + Maltotriose -> Maltose + D-Glucose  (cytoplasm)
   Genes: SCO1394 or SCO2228 or SCO3780 or SCO7010

24. alpha-glucosidase (MALT), EC 3.2.1.20
   H2O + Maltose -> 2 D-Glucose  (cytoplasm)
   Genes: SCO1394 or SCO2228 or SCO3780 or SCO7010

25. maltose O-acetyltransferase (MALTATr), EC 2.3.1.79
   Acetyl-CoA + Maltose <-> CoA + Acetyl-maltose  (cytoplasm)
   Genes: SCO7519

26. Maltodextrin phosphorylase (maltopentaose) (MLTP1), EC 2.4.1.1
   Maltopentaose + Phosphate <-> Maltotetraose + D-Glucose 1-phosphate  (cytoplasm)
   Genes: SCO5444

27. Maltodextrin phosphorylase (maltohexaose) (MLTP2), EC 2.4.1.1
   Maltohexaose + Phosphate <-> Maltopentaose + D-Glucose 1-phosphate  (cytoplasm)
   Genes: SCO5444

28. Maltodextrin phosphorylase (maltoheptaose) (MLTP3), EC 2.4.1.1
   Maltoheptaose + Phosphate <-> Maltohexaose + D-Glucose 1-phosphate  (cytoplasm)
   Genes: SCO5444

29. UDPglucose--hexose-1-phosphate uridylyltransferase (UGLT), EC 2.7.7.12
   alpha-D-Galactose 1-phosphate + UDPglucose <-> D-Glucose 1-phosphate + UDPgalactose  (cytoplasm)
   Genes: SCO3138

30. UDPglucose 4-epimerase (UDPG4E), EC 5.1.3.2
   UDPglucose <-> UDPgalactose  (cytoplasm)
   Genes: SCO2988 or SCO3137 or SCO3326 or SCO3739

31. UDP-galactose/glucose pyrophosphorylase;UDP-D-galactose pyrophosphorylase;galactose-1-phosphate uridylyltransferase;UDP-galactose pyrophosphorylase (UTPHEXPURIDYLYLTRANS-RXN), EC 2.7.7.64, 2.7.7.10
   H+ + alpha-D-Galactose 1-phosphate + UTP <-> Diphosphate + UDPgalactose  (cytoplasm)
   Genes: SCO3138

32. trehalose-6-phosphate hydrolase (TRE6PHYDRO-RXN), EC 3.2.1.93
   H2O + alpha,alpha'-Trehalose 6-phosphate -> D-Glucose 6-phosphate + D-Glucose  (cytoplasm)
   Genes: SCO7010 or SCO2228 or SCO3780

33. alpha-amylase (AAMYLe)
   1,4-alpha-D-glucan -> Maltohexaose  (extracellular)
   Genes: SCO2226

34. Maltodextrin glucosidase (maltohexaose) (MLTG4e)
   Maltohexaose + H2O -> D-Glucose + Maltopentaose  (extracellular)
   Genes: SCO7019 or SCO7020

35. Maltodextrin glucosidase (maltopentaose) (MLTG3e)
   H2O + Maltopentaose -> D-Glucose + Maltotetraose  (extracellular)
   Genes: SCO7019 or SCO7020

36. Maltodextrin glucosidase (maltotetraose) (MLTG2e)
   H2O + Maltotetraose -> Maltotriose + D-Glucose  (extracellular)
   Genes: SCO7019 or SCO7020

37. Maltodextrin glucosidase (maltotriose) (MLTG1e), EC 3.2.1.20
   H2O + Maltotriose -> D-Glucose + Maltose  (extracellular)
   Genes: SCO7019 or SCO7020

38. N-acetylmuramate 6-phosphate hydrolase (ACM6PH), EC 4.2.1.126
   H2O + N-acetylmuramate 6-phosphate -> N-Acetyl-D-glucosamine 6-phosphate + D-Lactate  (cytoplasm)
   Genes: SCO4307

39. N-acetylglucosamine-6-phosphate deacetylase (AGDC), EC 3.5.1.25
   H2O + N-Acetyl-D-glucosamine 6-phosphate -> Acetate + D-Glucosamine 6-phosphate  (cytoplasm)
   Genes: SCO4284

40. glucosamine-6-phosphate deaminase (G6PDA), EC 3.5.99.6
   H2O + D-Glucosamine 6-phosphate -> Ammonium + D-Fructose 6-phosphate  (cytoplasm)
   Genes: SCO5236

41. adenosine hydrolase (ADNUC), EC 3.2.2.8
   H2O + Adenosine -> Adenine + D-Ribose  (cytoplasm)
   Genes: SCO3779

42. ribokinase (RBK), EC 2.7.1.15
   ATP + D-Ribose -> H+ + ADP + alpha-D-Ribose 5-phosphate  (cytoplasm)
   Genes: SCO2748

43. phosphopentomutase (PPM), EC 5.4.2.7
   alpha-D-Ribose 1-phosphate <-> alpha-D-Ribose 5-phosphate  (cytoplasm)
   Genes: SCO7443

44. alcohol dehydrogenase (glycerol) (ALCD19), EC 1.1.1.1
   H+ + NADH + D-Glyceraldehyde <-> NAD+ + Glycerol  (cytoplasm)
   Genes: SCO0199 or SCO0259 or SCO5262 or SCO7362

45. alcohol dehydrogenase (glycerol, NADP) (ALCD19y), EC 1.1.1.2
   NADPH + H+ + D-Glyceraldehyde <-> NADP+ + Glycerol  (cytoplasm)
   Genes: SCO4945 or SCO4271

46. Glycerol dehydrogenase (GLYCDx), EC 1.1.1.6
   NAD+ + Glycerol -> H+ + NADH + Dihydroxyacetone  (cytoplasm)
   Genes: SCO6754

47. dihydroxyacetone kinase (DHAK), EC 2.7.1.29
   ATP + Dihydroxyacetone -> H+ + ADP + Dihydroxyacetone phosphate  (cytoplasm)
   Genes: SCO0580

48. glycerol-3-phosphate dehydrogenase (NADP) (G3PD2), EC 1.1.1.94
   NADP+ + Glycerol 3-phosphate <-> NADPH + H+ + Dihydroxyacetone phosphate  (cytoplasm)
   Genes: SCO5559

49. Rhamnulose-1-phosphate aldolase (RMPA), EC 4.1.2.19
   L-Rhamnulose 1-phosphate <-> Dihydroxyacetone phosphate + L-Lactaldehyde  (cytoplasm)
   Genes: SCO0813

50. Tagatose-bisphosphate aldolase (TGBPA), EC 4.1.2.40
   D-Tagatose 1,6-biphosphate <-> Dihydroxyacetone phosphate + Glyceraldehyde 3-phosphate  (cytoplasm)
   Genes: SCO5848 and SCO5852

51. L-fuculose-phosphate aldolase;fuculose-1-phosphate aldolase (FUCPALDOL-RXN), EC 4.1.2.17
   L-fuculose 1-phosphate <-> Dihydroxyacetone phosphate + L-Lactaldehyde  (cytoplasm)
   Genes: SCO1844

52. D-ribulose-phosphate aldolase (DARABALDOL-RXN)
   D-ribulose 1-phosphate <-> Dihydroxyacetone phosphate + Glycolaldehyde  (cytoplasm)
   Genes: SCO1844

53. lactaldehyde dehydrogenase (LCADi), EC 1.2.1.21
   H2O + NAD+ + L-Lactaldehyde -> 2 H+ + NADH + L-Lactate  (cytoplasm)
   Genes: SCO3486

54. glycerol kinase (GLYK), EC 2.7.1.30
   ATP + Glycerol -> H+ + ADP + Glycerol 3-phosphate  (cytoplasm)
   Genes: SCO0509 or SCO1660 or SCO7004

55. aldehyde dehydrogenase (formaldehyde, NAD) (ALDD1), EC 1.2.1.46
   H2O + NAD+ + Formaldehyde -> 2 H+ + NADH + Formate  (cytoplasm)
   Genes: SCO4055

56. formate dehydrogenase (FDH), EC 1.2.1.2
   NAD+ + Formate -> NADH + CO2  (cytoplasm)
   Genes: SCO6561

57. Formyl-CoA Transferase (FORCT), EC 2.8.3.16
   Formyl-CoA + Oxalate <-> Formate + Oxalyl-CoA  (cytoplasm)
   Genes: SCO6583

58. Oxalyl-CoA decarboxylase (OXCDC), EC 4.1.1.8
   H+ + Oxalyl-CoA -> CO2 + Formyl-CoA  (cytoplasm)
   Genes: SCO6584

59. aldehyde dehydrogenase (phenylacetaldehyde, NAD) (ALDD19x), EC 1.2.1.39
   H2O + NAD+ + Phenylacetaldehyde -> 2 H+ + NADH + Phenylacetic acid  (cytoplasm)
   Genes: SCO1612

60. phenylacetate-CoA ligase (PACCOAL), EC 6.2.1.30
   CoA + ATP + Phenylacetic acid -> AMP + Diphosphate + Phenylacetyl-CoA  (cytoplasm)
   Genes: SCO7469

61. ring 1,2-phenylacetyl-CoA epoxidase (NADPH) (PACCOAE)
   NADPH + H+ + O2 + Phenylacetyl-CoA -> NADP+ + H2O + Ring 1,2-epoxyphenylacetyl-CoA  (cytoplasm)
   Genes: SCO7471 and SCO7472 and SCO7473 and SCO7474 and SCO7475

62. ring 1,2-epoxyphenylacetyl-CoA isomerase (oxepin-CoA forming) (REPHACCOAI)
   Ring 1,2-epoxyphenylacetyl-CoA <-> 2-oxepin-2(3H)-ylideneacetyl-CoA  (cytoplasm)
   Genes: SCO5144

63. phenylacetyl-CoA thioesterase (PACCOATE)
   H2O + Phenylacetyl-CoA -> CoA + H+ + Phenylacetic acid  (cytoplasm)
   Genes: SCO7470

64. allantoate amidohydrolase (ALLTAMH), EC 3.5.3.9
   2 H+ + 2 H2O + Allantoate -> CO2 + 2 Ammonium + (-)-Ureidoglycolate  (cytoplasm)
   Genes: SCO3072

65. L-arabinose isomerase (ARAI), EC 5.3.1.4
   L-Arabinose <-> L-Ribulose  (cytoplasm)

66. L-ribulokinase (L-ribulose) (RBK_L1), EC 2.7.1.16
   ATP + L-Ribulose -> H+ + ADP + L-Ribulose 5-phosphate  (cytoplasm)

67. L-ribulose-phosphate 4-epimerase (RBP4E), EC 5.1.3.4
   L-Ribulose 5-phosphate <-> D-Xylulose 5-phosphate  (cytoplasm)

68. b-glucosidase (cellobiose) (BGLU), EC 3.2.1.21
   H2O + Cellobiose -> 2 D-Glucose  (cytoplasm)
   Genes: SCO0293 or SCO0458 or SCO1059 or SCO2531 or SCO2798 or SCO5685 or SCO6597 or SCO6604 or SCO7031 or SCO7558

69. Cytidine hydrolase (CYTDH), EC 3.2.2.8
   H2O + Cytidine -> D-Ribose + Cytosine  (cytoplasm)
   Genes: SCO3779

70. D-arabinitol 4-dehydrogenase (NAD) (DABTD), EC 1.1.1.11
   NAD+ + D-Arabinitol -> H+ + NADH + D-Xylulose  (cytoplasm)
   Genes: SCO1901

71. xylose isomerase (XYLI1), EC 5.3.1.5
   D-Xylose <-> D-Xylulose  (cytoplasm)
   Genes: SCO1169

72. xylulokinase (XYLK), EC 2.7.1.17
   ATP + D-Xylulose -> H+ + ADP + D-Xylulose 5-phosphate  (cytoplasm)
   Genes: SCO1170 or SCO2462

73. diacetylchitobiose hydrolase (DCH)
   H2O + N,N'-diacetylchitobiose -> 2 N-Acetyl-D-glucosamine  (cytoplasm)
   Genes: SCO2758 or SCO2786 or SCO2943 or SCO4860

74. Deoxyribokinase (DRBK), EC 2.7.1.15
   ATP + Deoxyribose -> H+ + ADP + 2-Deoxy-D-ribose 5-phosphate  (cytoplasm)
   Genes: SCO2748

75. deoxyribose-phosphate aldolase (DRPA), EC 4.1.2.4
   2-Deoxy-D-ribose 5-phosphate -> Acetaldehyde + Glyceraldehyde 3-phosphate  (cytoplasm)
   Genes: SCO4914

76. aldehyde dehydrogenase (acetaldehyde, NAD) (ALDD2x), EC 1.2.1.3
   H2O + NAD+ + Acetaldehyde -> 2 H+ + NADH + Acetate  (cytoplasm)
   Genes: SCO1174 or SCO1706 or SCO3420 or SCO4913 or SCO5679

77. 4-hydroxy-2-oxovalerate aldolase (MHPELY-RXN), EC 4.1.3.39
   (S)-4-hydroxy-2-oxopentanoate <-> Pyruvate + Acetaldehyde  (cytoplasm)
   Genes: SCP1.301 or SCP1.53c

78. phosphopentomutase 2 (deoxyribose) (PPM2), EC 5.4.2.7
   2-Deoxy-D-ribose 1-phosphate <-> 2-Deoxy-D-ribose 5-phosphate  (cytoplasm)
   Genes: SCO7443

79. D(-)-tartrate dehydratase (DTARTD), EC 4.2.1.81
   D-tartrate -> H2O + Oxaloacetate  (cytoplasm)
   Genes: SCO5044

80. epimelibiose galactohydrolase (EPMGH), EC 3.2.1.22
   H2O + Epimelibiose -> D-Galactose + D-Mannose  (cytoplasm)
   Genes: SCO0274 or SCO0541

81. galactokinase (GALKr), EC 2.7.1.6
   ATP + D-Galactose <-> H+ + ADP + alpha-D-Galactose 1-phosphate  (cytoplasm)
   Genes: SCO3136

82. hexokinase (D-mannose:ATP) (HEX4), EC 2.7.1.7
   ATP + D-Mannose -> H+ + ADP + D-Mannose 6-phosphate  (cytoplasm)

83. phosphomannomutase (PMANM), EC 5.4.2.8
   D-Mannose 1-phosphate <-> D-Mannose 6-phosphate  (cytoplasm)
   Genes: SCO3028 or SCO4916 or SCO1388

84. fructose-1-phosphate kinase (FRUK), EC 2.7.1.56
   ATP + D-Fructose 1-phosphate -> H+ + ADP + D-Fructose 1,6-bisphosphate  (cytoplasm)
   Genes: SCO3197

85. galactose-6-phosphate isomerase (GAL6PI)
   D-Galactose 6-phosphate <-> D-Tagatose 6-phosphate  (cytoplasm)
   Genes: SCO5849

86. Phosphofructokinase (PFK_2), EC 2.7.1.11
   ATP + D-Tagatose 6-phosphate -> H+ + ADP + D-Tagatose 1,6-biphosphate  (cytoplasm)
   Genes: SCO5426 or SCO2119 or SCO1214

87. galactonate dehydratase (GALCTND), EC 4.2.1.6
   D-Galactonate -> H2O + 2-Dehydro-3-deoxy-D-galactonate  (cytoplasm)
   Genes: SCO2401 or SCO3475

88. 1-alpha-D-Galactosyl-myo-inositol galactohydrolase (GALIGH), EC 3.2.1.22
   H2O + 1-alpha-D-Galactosyl-myo-inositol -> D-Galactose + myo-Inositol  (cytoplasm)
   Genes: SCO0274 or SCO0541

89. a-galactosidase (melibiose) (GALS3), EC 3.2.1.22
   H2O + Melibiose -> D-Glucose + D-Galactose  (cytoplasm)
   Genes: SCO0274 or SCO0541

90. galactosylglycerol galactohydrolase (GGLGH), EC 3.2.1.22
   H2O + Galactosylglycerol -> Glycerol + D-Galactose  (cytoplasm)
   Genes: SCO0274 or SCO0541

91. glucarate dehydratase (GLCRD), EC 4.2.1.40
   D-Glucarate -> H2O + 5-Dehydro-4-deoxy-D-glucarate  (cytoplasm)
   Genes: SCO2542

92. 5-dehydro-4-deoxyglucarate dehydratase (DHDGLCD), EC 4.2.1.41
   H+ + 5-Dehydro-4-deoxy-D-glucarate -> H2O + CO2 + 2,5-Dioxopentanoate  (cytoplasm)
   Genes: SCO1895 or SCO2543

93. 5-dehydro-4-deoxyglucarate aldolase (GLCRAL), EC 4.1.2.20
   5-Dehydro-4-deoxy-D-glucarate -> Pyruvate + 2-Hydroxy-3-oxopropanoate  (cytoplasm)

94. hydroxypyruvate isomerase (HPYRI), EC 5.3.1.22
   Hydroxypyruvate <-> 2-Hydroxy-3-oxopropanoate  (cytoplasm)
   Genes: SCO6206

95. tartronate semialdehyde reductase (TRSARr), EC 1.1.1.60
   H+ + NADH + 2-Hydroxy-3-oxopropanoate <-> NAD+ + (R)-Glycerate  (cytoplasm)
   Genes: SCO6205

96. D-Glyceraldehyde dehydrogenase (GLYALDDr), EC 1.2.1.3
   H2O + NAD+ + D-Glyceraldehyde <-> 2 H+ + NADH + (R)-Glycerate  (cytoplasm)
   Genes: SCO1174 or SCO1706 or SCO3420 or SCO4913 or SCO5679

97. Glycolate oxidase (GLYCTO1), EC 1.1.3.15
   O2 + Glycolate -> Hydrogen peroxide + Glyoxylate  (cytoplasm)
   Genes: SCO2925

98. glycolate dehydrogenase;glyoxylate reductase (GLYCOLATE-REDUCTASE-RXN), EC 1.1.1.26
   NAD+ + Glycolate <-> H+ + NADH + Glyoxylate  (cytoplasm)
   Genes: SCO0348 or SCO3478 or SCO7119

99. Glycolate oxidase (GLYCTO3)
   Glycolate + Menaquinone 9 -> Glyoxylate + Menaquinol 9  (cytoplasm)
   Genes: SCO2925

100. L-idonate 5-dehydrogenase (IDOND), EC 1.1.1.264, 1.1.1.366
   H+ + NADH + 5-Dehydro-D-gluconate <-> NAD+ + L-Idonate  (cytoplasm)
   Genes: SCO1682

101. L-idonate 5-dehydrogenase (NADP) (IDOND2), EC 1.1.1.264
   NADPH + H+ + 5-Dehydro-D-gluconate -> NADP+ + L-Idonate  (cytoplasm)
   Genes: SCO1682

102. b-galactosidase (LACZ), EC 3.2.1.23
   H2O + Lactose -> D-Glucose + D-Galactose  (cytoplasm)
   Genes: SCO0766 or SCO3479 or SCO5689 or SCO6347 or SCO6457 or SCO7407

103. Lyxose isomerase (LYXI), EC 5.3.1.-
   L-Lyxose -> L-Xylulose  (cytoplasm)
   Genes: SCO0812

104. L-xylulokinase (XYLK2), EC 2.7.1.53
   ATP + L-Xylulose -> H+ + ADP + L-Xylulose 5-phosphate  (cytoplasm)

105. L-xylulose 5-phosphate 3-epimerase (X5PL3E), EC 5.-.-.-, 5.1.3.22
   L-Xylulose 5-phosphate -> L-Ribulose 5-phosphate  (cytoplasm)

106. melibiitol galactohydrolase (MELTGH), EC 3.2.1.22
   H2O + Melibiitol -> D-Galactose + D-Sorbitol  (cytoplasm)
   Genes: SCO0274 or SCO0541

107. D-sorbitol oxidase (SBTO)
   O2 + D-Sorbitol -> Hydrogen peroxide + D-Fructose  (cytoplasm)
   Genes: SCO6147

108. Maltodextrin glucosidase (maltoheptaose) (MLTG5e)
   H2O + Maltoheptaose -> Maltohexaose + D-Glucose  (extracellular)
   Genes: SCO7019 or SCO7020

109. 3-oxo-5,6-dehydrosuberyl-CoA thiolase (OXDHCOAT), EC 2.3.1.223
   CoA + 3-oxo-5,6-dehydrosuberyl-CoA -> Acetyl-CoA + 2,3-dehydroadipyl-CoA  (cytoplasm)
   Genes: SCO5144 and (SCO6701 or SCO6967 or SCO3079 or SCO6731)

110. 2,3-dehydroadipyl-CoA hydratase (DHACOAH), EC 4.2.1.17
   H2O + 2,3-dehydroadipyl-CoA <-> (3S)-3-Hydroxyadipyl-CoA  (cytoplasm)
   Genes: SCO6732 or SCO4384

111. 3-hydroxyadipyl-CoA dehydrogenase (NAD+) (HADPCOADH3), EC 1.1.1.157, 1.1.1.35
   NAD+ + (3S)-3-Hydroxyadipyl-CoA <-> H+ + NADH + 3-Oxoadipyl-CoA  (cytoplasm)
   Genes: SCO1591 or SCO3834 or SCO5385

112. 3-oxoadipyl-CoA thiolase (3OXCOAT), EC 2.3.1.16, 2.3.1.174
   CoA + 3-Oxoadipyl-CoA -> Acetyl-CoA + Succinyl-CoA  (cytoplasm)
   Genes: SCO6701 or SCO6967 or SCO3079 or SCO6731

113. succinyl-CoA:itaconate CoA transferase (RXN-8987), EC 2.8.3.22, 2.8.3.20
   Succinyl-CoA + itaconate -> Succinate + itaconyl-CoA  (cytoplasm)
   Genes: SCO3130
   Evidence: PMID 4284209

114. itaconyl-CoA hydratase (ITACONYL-COA-HYDRATASE-RXN), EC 4.2.1.56
   H2O + itaconyl-CoA -> (3S)-citramalyl-CoA  (cytoplasm)
   Genes: SCP1.49c

115. raffinose galactohydrolase (RAFGH), EC 3.2.1.22
   H2O + Raffinose -> D-Galactose + Sucrose  (cytoplasm)
   Genes: SCO0274 or SCO0541

116. sucrose hydrolyzing enzyme (SUCR), EC 3.2.1.26
   H2O + Sucrose -> D-Glucose + D-Fructose  (cytoplasm)
   Genes: SCO1394 or SCO2228 or SCO3780 or SCO7010

117. Taurine dioxygenase (TAUDO), EC 1.14.11.17
   O2 + 2-Oxoglutarate + Taurine -> H+ + CO2 + Aminoacetaldehyde + Sulfite + Succinate  (cytoplasm)
   Genes: SCO7507 or SCO7357

118. Uridine hydrolase (URIH), EC 3.2.2.8
   H2O + Uridine -> D-Ribose + Uracil  (cytoplasm)
   Genes: SCO3779

119. xylitol oxidase (XYLTO), EC 1.1.3.41
   O2 + Xylitol -> Hydrogen peroxide + D-Xylulose  (cytoplasm)
   Genes: SCO6147

120. propane 2-monooxygenase (RXN-17568), EC 1.14.13.227
   H+ + O2 + NADH + propane -> H2O + NAD+ + propan-2-ol  (cytoplasm)
   Genes: SCO0103
   Evidence: PMID 12637544

121. propan-2-ol dehydrogenase;isopropanol dehydrogenase (RXN-17571)
   NAD+ + propan-2-ol <-> H+ + NADH + acetone  (cytoplasm)
   Genes: SCO6706 or SCO0179 or SCO1174 or SCO7362 or SCO4055 or SCO0259

122. acetone 1-monooxygenase (RXN-17569)
   H+ + O2 + NADH + acetone -> H2O + NAD+ + acetol  (cytoplasm)
   Genes: SCO0103
   Evidence: PMID 12637544

123. 4-hydroxybutyrate:CoA ligase (ADP-forming) (RXN-18387)
   CoA + ATP + 4-hydroxybutanoate -> ADP + Phosphate + 4-hydroxybutanoyl-CoA  (cytoplasm)
   Genes: SCO5842 or SCO6582

124. D-galactarolactone cycloisomerase (RXN-15902), EC 5.5.1.27
   D-galactaro-1,4-lactone -> H+ + 5-Dehydro-4-deoxy-D-glucarate  (cytoplasm)
   Genes: SCO7570
   Evidence: PMID 22493433

125. XXLG xyloglucan oligosaccharide beta-galactosidase (RXN-12398), EC 3.2.1.23
   H2O + XXLG xyloglucan oligosaccharide -> D-Galactose + XXXG xyloglucan oligosaccharide  (cytoplasm)
   Genes: SCO2430
   Evidence: PMID 15541296

126. tert-butyl formate deformylase (RXN-17615)
   H2O + tert-butyl formate -> H+ + Formate + tert-butyl alcohol  (cytoplasm)
   Genes: SCO7131
   Evidence: PMID 23116604

127. 3,6-anhydro-L-galactose dehydrogenase (NADPH) (RXN-15892_NADPH), EC 1.2.1.92
   NADP+ + H2O + 3,6-anhydro-L-galactofuranose -> NADPH + 2 H+ + 3,6-anhydro-L-galactonate  (cytoplasm)
   Genes: SCO3486
   Evidence: PMID 25156229

128. 3,6-anhydro-L-galactonate cycloisomerase (RXN-15893), EC 5.5.1.25
   3,6-anhydro-L-galactonate -> 2-dehydro-3-deoxy-L-galactonate  (cytoplasm)
   Genes: SCO0347 or SCO0358 or SCO3480 or SCO7629

129. 2-dehydro-3-deoxy-L-galactonate 5-dehydrogenase (RXN-16964), EC 1.1.1.389
   NAD+ + 2-dehydro-3-deoxy-L-galactonate -> H+ + NADH + 3-deoxy-D-glycero-2,5-hexodiulosonate  (cytoplasm)
   Genes: SCO3477

130. 2-dehydro-3-deoxy-D-gluconate 5-dehydrogenase;2,5-didehydro-3-deoxy-L-galactonate 5-reductase;2-keto-3-deoxy-D-gluconate dehydrogenase (1.1.1.127-RXN), EC 1.1.1.127
   NAD+ + 2-Dehydro-3-deoxy-D-gluconate <-> H+ + NADH + 3-deoxy-D-glycero-2,5-hexodiulosonate  (cytoplasm)
   Genes: SCO3476

131. 2-amino-3-carboxymuconate 6-semialdehyde decarboxylase;2-amino-3-carboxymuconate-6-semialdehyde decarboxylase;2-amino 3-carboxymuconate 6-semialdehyde decarboxylase;aminocarboxymuconate-semialdehyde decarboxylase (AMINO-CARBOXYMUCONATE-SEMIALDEHYDE-RXN), EC 4.1.1.45
   H+ + aminocarboxymuconate semialdehyde -> CO2 + (2Z,4E)-2-amino-6-oxohexa-2,4-dienoate  (cytoplasm)
   Genes: SCO6305

132. 2-aminomucoate semialdehyde dehydrogenase;2-aminomuconate 6-semialdehyde dehydrogenase;2-aminomuconate semialdehyde dehydrogenase;2-aminomuconic 6-semialdehyde dehydrogenase;2-aminomuconate-semialdehyde dehydrogenase (1.2.1.32-RXN), EC 1.2.1.32
   H2O + NAD+ + (2Z,4E)-2-amino-6-oxohexa-2,4-dienoate -> H+ + NADH + (2Z,4E)-2-aminomuconate  (cytoplasm)
   Genes: SCO4913 or SCO5666 or SCO7139

133. 2-chloroacrylate reductase (RXN-14536), EC 1.3.1.103
   NADPH + H+ + 2-chloroacrylate -> NADP+ + (S)-2-chloropropanoate  (cytoplasm)
   Genes: SCO3823 or SCO1199 or SCO4266 or SCO0780 or SCO5073

134. dolichyl-phosphate mannose synthase;dolichol phosphate mannose synthase (2.4.1.83-RXN), EC 2.4.1.83
   GDP-D-mannose + C80 dolichol phosphate -> GDP + CPD-171  (cytoplasm)
   Genes: SCO1423

135. D-glucarolactone cycloisomerase (RXN-15907), EC 5.5.1.27
   D-glucaro-1,4-lactone -> H+ + 5-Dehydro-4-deoxy-D-glucarate  (cytoplasm)
   Genes: SCO7570
   Evidence: PMID 22493433

136. isoprimeverose alpha-xylosidase (RXN-12402), EC 3.2.1.177
   H2O + isoprimeverose -> D-Glucose + alpha-D-xylopyranose  (cytoplasm)
   Genes: SCO1055
   Evidence: PMID 11523897

137. GDP-6-deoxy-4-keto-D-lyxo-heptose 4-reductase (NADPH) (RXN-16164_NADPH)
   NADPH + H+ + GDP-6-deoxy-4-keto-D-lyxo-heptose -> NADP+ + GDP-6-deoxy-D-manno-heptose  (cytoplasm)
   Genes: SCO0395
   Evidence: PMID 23689373, 22787156, 21711244

138. L-lyxonate dehydratase (RXN-15590)
   L-lyxonate -> H2O + 2-dehydro-3-deoxy-L-arabinonate  (cytoplasm)
   Genes: SCO7415
   Evidence: PMID 24831290

139. XLXG xyloglucan oligosaccharide beta-galactosidase (RXN-12399), EC 3.2.1.23
   H2O + XLXG xyloglucan oligosaccharide -> D-Galactose + XXXG xyloglucan oligosaccharide  (cytoplasm)
   Genes: SCO2430
   Evidence: PMID 15541296

140. GDP-mannose 6-dehydrogenase;GDP-mannose dehydrogenase (GDP-MANNOSE-6-DEHYDROGENASE-RXN), EC 1.1.1.132
   H2O + 2 NAD+ + GDP-D-mannose -> 3 H+ + 2 NADH + GDP-alpha-D-mannuronate  (cytoplasm)
   Genes: SCO0382

141. methyl tert-butyl ether monooxygenase (RXN-17612)
   H+ + O2 + NADH + methyl tert-butyl ether -> H2O + NAD+ + tert-butoxymethanol  (cytoplasm)
   Genes: SCO2106
   Evidence: PMID 23116604

142. undecaprenyl-phosphate glucose phosphotransferase (RXN-11791), EC 2.7.8.31
   UDPglucose + Undecaprenyl phosphate -> UMP + alpha-D-glucopyranosyl-diphosphoundecaprenol  (cytoplasm)
   Genes: SCO2707

143. L-gulonate 5-dehydrogenase (RXN-15920), EC 1.1.1.380
   NAD+ + L-gulonate -> H+ + NADH + (2S,3S,4S)-2,3,4,6-tetrahydroxy-5-oxohexanoate  (cytoplasm)
   Genes: SCO1901

144. acetoin dehydrogenase (RXN-9718), EC 2.3.1.190
   CoA + NAD+ + ACTN -> H+ + NADH + Acetyl-CoA + Acetaldehyde  (cytoplasm)
   Genes: SCO2180

145. D-galacturonate dehydrogenase (URONATE-DEHYDROGENASE-RXN), EC 1.1.1.203
   NAD+ + beta-D-galacturonate -> H+ + NADH + D-galactaro-1,5-lactone  (cytoplasm)
   Genes: SCO1896
   Evidence: PMID 22493433

146. D-glucuronate dehydrogenase (RXN-11407), EC 1.1.1.203
   NAD+ + beta-D-glucuronate -> H+ + NADH + D-glucaro-1,5-lactone  (cytoplasm)
   Genes: SCO1896

147. beta-D-glucoronate-(1,2)-alpha-D-mannosyl-(1,3)-beta-D-glucosyl-(1,4)-alpha-D-glucosyl-diphosphoundecaprenol glucosyltransferase (RXN-11805)
   UDPglucose + beta-D-GlcA-(1rarr2)-alpha-D-Man-(1rarr3)-beta-D-Glc-(1rarr4)-alpha-D-Glc-1-diphospho-ditrans,octacis-undecaprenol -> H+ + UDP + alpha-D-glucosyl-(1,2)-beta-D-glucuronate-(1,2)-alpha-D-mannosyl-(1,3)-beta-D-glucosyl-(1,4)-alpha-D-glucosyl-diphosphoundecaprenol  (cytoplasm)
   Genes: SCO5681
   Evidence: PMID 12150936

148. heptose 1-phosphate adenyltransferase (RXN0-4342), EC 2.7.7.70
   H+ + ATP + D-glycero-beta-D-manno-heptose 1-phosphate -> Diphosphate + ADP-D-glycero-beta-D-manno-heptose  (cytoplasm)
   Genes: SCO6187

149. cholate 7alpha-hydroxy dehydrogenase;7-alpha-hydroxysteroid dehydrogenase (7-ALPHA-HYDROXYSTEROID-DEH-RXN), EC 1.1.1.159
   NAD+ + cholate -> H+ + NADH + 3alpha,12alpha-dihydroxy-7-oxo-5beta-cholan-24-oate  (cytoplasm)
   Genes: SCO0737

150. methyl acetate hydrolase (RXN-17572)
   H2O + methyl acetate -> H+ + Acetate + Methanol  (cytoplasm)
   Genes: SCO6656

151. 2-keto-3-deoxy-L-rhamnonate 4-dehydrogenase (RXN-12095), EC 1.1.1.401
   NAD+ + 2-dehydro-3-deoxy-L-rhamnonate -> H+ + NADH + 2,4-didehydro-3-deoxy-L-rhamnonate  (cytoplasm)
   Genes: SCO0346 or SCO2850 or SCO6308

152. D-sedoheptulose 7-phosphate isomerase (RXN0-4301), EC 5.3.1.28
   Sedoheptulose 7-phosphate -> D-glycero-D-manno-heptose 7-phosphate  (cytoplasm)
   Genes: SCO6186

153. heptose 7-phosphate kinase (RXN0-4341), EC 2.7.1.167
   ATP + D-glycero-D-manno-heptose 7-phosphate -> H+ + ADP + D-glycero-beta-D-manno-heptose 1,7-bisphosphate  (cytoplasm)
   Genes: SCO6187

154. sorbitol-6-phosphatase;sorbitol-6-phosphate phosphatase (SORBITOL-6-PHOSPHATASE-RXN), EC 3.1.3.50
   H2O + D-sorbitol 6-phosphate -> D-Sorbitol + Phosphate  (cytoplasm)
   Genes: SCO2346

155. XLLG xyloglucan oligosaccharide beta-galactosidase (RXN-12400), EC 3.2.1.23
   2 H2O + XLLG xyloglucan oligosaccharide -> 2 D-Galactose + XXXG xyloglucan oligosaccharide  (cytoplasm)
   Genes: SCO2430
   Evidence: PMID 15541296

156. mannose-1-phosphate phosphatase;mannitol-1-phosphatase (MANNITOL-1-PHOSPHATASE-RXN), EC 3.1.3.22
   H2O + D-mannitol 1-phosphate -> Phosphate + D-Mannitol  (cytoplasm)
   Genes: SCO2346

157. mannitol 2-dehydrogenase (MNLD)
   NAD+ + D-Mannitol -> H+ + NADH + D-Fructose  (cytoplasm)

158. N-acetylneuraminate synthase (N-ACETYLNEURAMINATE-SYNTHASE-RXN), EC 2.5.1.56
   H2O + Phosphoenolpyruvate + N-Acetyl-D-mannosamine -> Phosphate + N-acetyl-beta-neuraminate  (cytoplasm)
   Genes: SCO4881

159. cytidine 5'-monophosphate N-acetylneuraminate synthetase (RXN-9990), EC 2.7.7.43
   CTP + N-acetyl-beta-neuraminate -> Diphosphate + CMP-N-acetyl-beta-neuraminate  (cytoplasm)
   Genes: SCO4880

160. 2-oxopent-4-enoate hydratase (2-OXOPENT-4-ENOATE-HYDRATASE-RXN), EC 4.2.1.80
   (S)-4-hydroxy-2-oxopentanoate <-> H2O + 2-oxopent-4-enoate  (cytoplasm)
   Genes: SCP1.299 or SCP1.55c

161. D-mannonate dehydratase (MANNONDEHYDRAT-RXN), EC 4.2.1.8
   D-mannonate -> H2O + 2-Dehydro-3-deoxy-D-gluconate  (cytoplasm)
   Genes: SCO7629

162. 2-dehydro-3-deoxygluconokinase (DDGLK), EC 2.7.1.45
   ATP + 2-Dehydro-3-deoxy-D-gluconate -> H+ + 2-Dehydro-3-deoxy-D-gluconate 6-phosphate + ADP  (cytoplasm)
   Genes: SCO0851 or SCO3474 or SCO3494

163. galactarate dehydratase;D-galactarate dehydratase (GALACTARDEHYDRA-RXN), EC 4.2.1.42
   galactarate -> H2O + 5-Dehydro-4-deoxy-D-glucarate  (cytoplasm)
   Genes: SCO0347 or SCO0358 or SCO3480 or SCO7415

164. carbon monoxide dehydrogenase (ferredoxin);carbon-monoxide dehydrogenase (1.2.7.4-RXN), EC 1.2.7.4
   H2O + carbon monoxide + 2 Oxidized-ferredoxins <-> 2 H+ + CO2 + 2 Reduced-ferredoxins  (cytoplasm)
   Genes: SCO2940 or SCO2941 or SCO6170 or SCO6171 or SCO6172

165. L-rhamnose mutarotase (RXN0-5306), EC 5.1.3.32
   alpha-L-rhamnopyranose -> L-Rhamnose  (cytoplasm)
   Genes: SCO0355 or SCO0807

166. L-rhamnose isomerase (RMI), EC 5.3.1.14
   L-Rhamnose <-> L-Rhamnulose  (cytoplasm)
   Genes: SCO0812

167. rhamnulokinase (RMK), EC 2.7.1.5
   ATP + L-Rhamnulose -> H+ + ADP + L-Rhamnulose 1-phosphate  (cytoplasm)
   Genes: SCO0814

168. D-xylonolactonase (RXN-12246)
   H2O + D-xylonolactone -> H+ + D-xylonate  (cytoplasm)
   Genes: SCO2439
   Evidence: PMID 19584053

169. D-xylonate dehydratase (XYLONATE-DEHYDRATASE-RXN), EC 4.2.1.82
   D-xylonate -> H2O + 2-dehydro-3-deoxy-D-arabinonate  (cytoplasm)
   Genes: SCO2401

170. L-arabinolactonase (L-ARABINONOLACTONASE-RXN), EC 3.1.1.15
   H2O + L-arabinono-1,4-lactone -> H+ + L-arabinonate  (cytoplasm)
   Genes: SCO2439

171. L-arabinonate dehydratase;L-arabonate dehydratase (L-ARABINONATE-DEHYDRATASE-RXN), EC 4.2.1.25
   L-arabinonate -> H2O + 2-dehydro-3-deoxy-L-arabinonate  (cytoplasm)
   Genes: SCO2401

172. 2-oxo-3-hexenedioate decarboxylase;4-oxalocrotonate decarboxylase (4.1.1.77-RXN), EC 4.1.1.77
   H+ + (3E)-2-oxohex-3-enedioate -> CO2 + 2-oxopent-4-enoate  (cytoplasm)
   Genes: SCP1.299 or SCP1.55c

173. CDP-4-dehydro-3,6-dideoxy-D-glucose:NAD+ 3-oxydoreductase (R03391), EC 1.17.1.1
   H+ + NADH + CDP-4-dehydro-6-deoxy-D-glucose -> H2O + NAD+ + CDP-4-dehydro-3,6-dideoxy-D-glucose  (cytoplasm)
   Genes: SCO0103

174. CTP:N-glycoloylneuraminate cytidylyltransferase (R04215), EC 2.7.7.43
   CTP + N-glycolylneuraminate <-> Diphosphate + CMP-N-glycoloyl-beta-neuraminate  (cytoplasm)
   Genes: SCO4880

175. 3,6-anhydro-L-galactose dehydrogenase (NADH) (RXN-15892_NADH), EC 1.2.1.92
   H2O + NAD+ + 3,6-anhydro-L-galactofuranose -> 2 H+ + NADH + 3,6-anhydro-L-galactonate  (cytoplasm)
   Genes: SCO3486
   Evidence: PMID 25156229

176. GDP-6-deoxy-4-keto-D-lyxo-heptose 4-reductase (NADH) (RXN-16164_NADH)
   H+ + NADH + GDP-6-deoxy-4-keto-D-lyxo-heptose -> NAD+ + GDP-6-deoxy-D-manno-heptose  (cytoplasm)
   Genes: SCO0395
   Evidence: PMID 23689373, 22787156, 21711244

177. acetyl-CoA synthase (propionate) (ACS2), EC 6.2.1.1
   CoA + ATP + Propionate (n-C3:0) -> AMP + Diphosphate + Propanoyl-CoA  (cytoplasm)
   Genes: SCO3563

178. Phosphate acetyltransferase (PTA2), EC 2.3.1.222, 2.3.1.8
   Propanoyl-CoA + Phosphate -> CoA + Propanoyl phosphate  (cytoplasm)
   Genes: SCO5425

179. Propionate kinase (PPAKr), EC 2.7.2.1
   ADP + Propanoyl phosphate <-> ATP + Propionate (n-C3:0)  (cytoplasm)
   Genes: SCO5424